EMBL GEMs Streptomyces tsukubensis NRRL18488: Exchange and demand reactions
Organism: Streptomyces tsukubensis NRRL18488
178 reactions.

Boundary reactions, extracellular space, both ways: D-Glucose; H2O; 2-Dehydro-D-gluconate; H+; 2 Hydroxymethyl phenol; 2-Phosphoglycolate; L-Leucine; 3 Hydroxyphenylacetic acid; 4-Hydroxybenzaldehyde; 4-Hydroxybenzoate; L-Alanine; Chloride; 5-Methylthio-D-ribose; L-Arabinose; 4-Aminobutanoate; Acetaldehyde; Acetate; Choline; Phosphate; Acetyl-cystine-bimane; Adenosine; Inosine; Ammonium; Adenine; Agmatine; 2-Oxoglutarate; L-Malate; D-Alanyl-D-alanine; L-Asparagine; D-Alanine; L-Glutamine; Glycine; L-Serine; L-Threonine; L-Arginine; Allantoin; AMP; Cys-Gly; Maltose; D Arabinose; Fe3+; Arbutin; L-Lysine; Ornithine; L-Ascorbate; Arsenite; Arsenate; Potassium; L-Proline; Beta-Alanine; Cellobiose; Methanol; Bimane; Butanesulfonate; Butyrate (n-C4:0); Benzaldehyde; Calcium; Choline sulfate; N,N'-diacetylchitobiose; Citrate; Magnesium; Mn2+; Co2+; Zinc; Succinate; Formate; Oxalate; CMP; CO2; Cytosine; Cu2+; O2; L-Glutamate; Diacetyl; Deoxyadenosine; DAMP; Decanoate (n-C10:0); DCMP; Deoxycytidine; Dodecanoate (n-C12:0); 2-Dehydro-3-deoxy-D-gluconate; DGMP; Deoxyguanosine; Dihydroxyacetone; Deoxyribose; D-Serine; D-Galacturonate; Octadecenoate (n-C18:1); Ethanolamine; Ethanesulfonate; Ethanol; H2; Fe2+; Enterochelin; Fumarate; D-Galactose; Reduced glutathione; D-Gluconate; D Gluconate; D-Glucarate; D-Glucuronate; Glycerol 3-phosphate; D-Glyceraldehyde; Glycine betaine; Glycogen; Glycerol; GMP; Guanosine; Guanine; Hydrogen sulfide; Protoheme; Hexanesulfonate; L-Histidine; 4-Hydroxyphenylacetate; Hydroquinone; Hypoxanthine; Taurine; Isocitrate; L-Isoleucine; IMP; Isethionic acid; Lactose; Maltoheptaose; Two linked disacharide pentapeptide murein units (uncrosslinked, middle of chain); Two disacharide linked murein units, pentapeptide crosslinked tetrapeptide (A2pm->D-ala) (middle of chain); Two disacharide linked murein units, pentapeptide corsslinked tripeptide (A2pm->A2pm) (middle of chain); Three linked disacharide pentapeptide murein units (uncrosslinked, middle of chain); Three disacharide linked murein units (pentapeptide crosslinked tetrapeptide (A2pm->D-ala) tetrapeptide corsslinked tetrapeptide (A2pm->D-ala)) (middle of chain); Two disacharide linked murein units, tetrapeptide corsslinked tetrapeptide (A2pm->D-ala) (middle of chain); Three disacharide linked murein units (tetrapeptide crosslinked tetrapeptide (A2pm->D-ala) & tetrapeptide corsslinked tetrapeptide (A2pm->D-ala)) (middle of chain); Two linked disacharide pentapeptide and tetrapeptide murein units (uncrosslinked, middle of chain); Two linked disacharide tetrapeptide murein units (uncrosslinked, middle of chain); Two linked disacharide tetrapeptide and tripeptide murein units (uncrosslinked, middle of chain); Two linked disacharide pentapeptide and tripeptide murein units (uncrosslinked, middle of chain); Melibiose; L-Methionine; Undecaprenyl-diphospho-N-acetylmuramoyl-(N-acetylglucosamine)-L-ala-D-glu-meso-2,6-diaminopimeloyl-D-ala-D-ala; Undecaprenyl diphosphate; Methanesulfonate; Nitrite; UMP; N Ribosylnicotinamide C11H15N2O5; Nitrate; Uridine; Undecaprenyl diphosphate galactose-rhamnose-mannose-abequose-acetyl; Octanoate (n-C8:0); Phenylacetic acid; Phthiocerol dimycocerosate A (Mtb); (R)-Pantothenate; Propionate (n-C3:0).
Boundary reactions, extracellular space, both ways: L-Prolinylglycine; Putrescine; Pyruvate; Sulfate; Urate; L-Valine; Raffinose; Spermidine; Urea; D-Ribose; Salmochelin-S4; Salicin; D-Sorbitol; Shikimate; Sulfur; Sulfoacetate; D-tartrate; Toluene; Trehalose; Uracil; Xanthine; Xanthosine 5'-phosphate; Xanthosine; D-Xylose.
Boundary reactions, cytosol, leaves the system: 4-Hydroxy-benzyl alcohol; 5'-deoxyribose; Lipoate (protein bound); Siroheme.